One subsystem of AGORA2 Streptococcus mutans TCI 145, a genome-scale metabolic model of Streptococcus mutans TCI 145, version 2.01: 3 reactions and 4 genes.

reaction | equation | compartment | EC | gene rule | PMID
L-ascorbate 6-phosphate lactonase | L-ascorbate-6-phosphate + H2O -> 3-keto-L-gulonate-6-phosphate + H+ | cytosol | 3.1.1.- | K7A_RS0101255 | -
galactarate dehydratase | D-Galactarate -> 5-Dehydro-4-deoxy-D-glucarate + H2O | cytosol | 4.2.1.42 | rfbB or K7A_RS0106440 | -
L-Gulono-1,4-lactone lactonohydrolase | L-gulono-1,4-lactone + H2O <-> L-gulonate + H+ | cytosol | - | WP_002267295.1 | -

Genes: K7A_RS0101255, rfbB, K7A_RS0106440, WP_002267295.1

Subsystem: Ascorbate and aldarate metabolism